(S)-propane-1,2-diol degradation in Megasphaera sp. MJR8396C
Subsystem of 2775506928_genes (wtscott31/megasphaera-mjr8396c-gem), a genome-scale metabolic model of Megasphaera sp. MJR8396C. It holds 23 reactions and 9 genes.

reaction | equation | compartment | EC | gene rule | PMID
ATP:acetate phosphotransferase | ATP + Acetate <=> ADP + Acetylphosphate | cytosol | 2.7.2.1 | 2776382146 | -
Ethanol:NAD+ oxidoreductase | NAD + Ethanol <=> H+ + NADH + Acetaldehyde | cytosol | 1.1.1.1 | 2776383206 | -
propanoyl-CoA:phosphate propanoyltransferase | Phosphate + Propionyl-CoA <=> CoA + Propionyl phosphate | cytosol | 2.3.1.222 | 2776381369 or 2776381501 or 2776382760 | -
ATP:propanoate phosphotransferase | ATP + Propionate <=> ADP + Propionyl phosphate | cytosol | 2.7.2.15, 2.7.2.1 | 2776382146 | -
Glycerol:NAD+ oxidoreductase | NAD + Glycerol <=> H+ + NADH + D-Glyceraldehyde | cytosol | 1.1.1.21 | 2776381394 or 2776381395 or 2776382137 or 2776383206 or 2776383433 | -
ATP:butanoate 1-phosphotransferase | ATP + Butyrate <=> ADP + Butanoylphosphate | cytosol | 2.7.2.7, 2.7.2.1, 2.7.2.15, 2.7.2.14 | - | -
Retinol:NAD+ oxidoreductase | NAD + Retinol <=> H+ + NADH + Retinal | cytosol | 1.1.1.1 | 2776383206 | -
(R)-Mevalonate:NAD+ oxidoreductase | NADH + Mevaldate => NAD + Mevalonic acid | cytosol | 1.1.1.1 | 2776383206 | -
Propane-1,3-diol:NAD+ 1-oxidoreductase | H+ + NADH + Propanal <=> NAD + Optal | cytosol | 1.1.1.1 | 2776383206 | -
Phenylethylalcohol:NAD+ oxidoreductase | NAD + 2-phenylethanol <=> H+ + NADH + alpha-Tolualdehyde | cytosol | 1.1.1.1 | 2776383206 | -
ATP:branched-chain-fatty-acid 1-phosphotransferase | H+ + ATP + Isobutyrate <=> ADP + 2-Methylpropionyl phosphate | cytosol | 2.7.2.7, 2.7.2.1, 2.7.2.15, 2.7.2.14 | - | -
4-Hydroxyphenylethanol:NAD+ oxidoreductase | NAD + Tyrosol <=> H+ + NADH + 4-Hydroxyphenylacetaldehyde | cytosol | 1.1.1.1 | 2776383206 | -
rxn03282 | NAD + 5beta-Cholestane-3alpha,7alpha,26-triol <=> H+ + NADH + 3alpha,7alpha-Dihydroxy-5beta-cholestan-26-al | cytosol | 1.1.1.1 | 2776383206 | -
3,4-Dihydroxyphenylethyleneglycol:NAD+ oxidoreductase | NAD + 3,4-Dihydroxyphenylethyleneglycol <=> H+ + NADH + 3,4-Dihydroxymandelaldehyde | cytosol | 1.1.1.1 | 2776383206 | -
3-Methylbutanol:NAD(P) oxidoreductase | NAD + Isoamyl alcohol <=> H+ + NADH + 3-Methylbutanal | cytosol | 1.1.1.1 | 2776383206 | -
1-hydroxymethylnaphthalene:NAD+ oxidoreductase | NAD + 1-Naphthalenemethanol <=> H+ + NADH + 1-Naphthaldehyde | cytosol | 1.1.1.1 | 2776383206 | -
(2-naphthyl)methanol:NAD+ oxidoreductase | NAD + (2-Naphthyl)methanol <=> H+ + NADH + 2-Naphthaldehyde | cytosol | 1.1.1.1 | 2776383206 | -
Trichloroethanol:NAD+ oxidoreductase | H+ + NADH + Chloral hydrate => H2O + NAD + Trichloroethanol | cytosol | 1.1.1.1 | 2776383206 | -
alcophosphamide:NAD+ oxidoreductase | H+ + NADH + Aldophosphamide <=> NAD + Alcophosphamide | cytosol | 1.1.1.1 | 2776383206 | -
2-phenyl-1,3-propanediol monocarbamate:NAD+ oxidoreductase | NAD + 2-Phenyl-1,3-propanediol monocarbamate <=> H+ + NADH + 3-Carbamoyl-2-phenylpropionaldehyde | cytosol | 1.1.1.1 | 2776383206 | -
4-hydroxy-5-phenyltetrahydro-1,3-oxazin-2-one:NAD+ oxidoreductase | NAD + 4-Hydroxy-5-phenyltetrahydro-1,3-oxazin-2-one <=> H+ + NADH + 5-Phenyl-1,3-oxazinane-2,4-dione | cytosol | 1.1.1.1 | 2776383206 | -
trans-3-Chloro-2-propene-1-ol:NAD+ oxidoreductase | NAD + trans-3-Chloro-2-propene-1-ol <=> H+ + NADH + 3-Chloroallyl aldehyde | cytosol | 1.1.1.1 | 2776383206 | -
cis-3-Chloro-2-propene-1-ol:NAD+ oxidoreductase | NAD + cis-3-Chloro-2-propene-1-ol <=> H+ + NADH + cis-3-Chloroallyl aldehyde | cytosol | 1.1.1.1 | 2776383206 | -